AGORA2 Salmonella enterica subsp enterica serovar Agona str 45 E 09, a genome-scale metabolic model of Salmonella enterica subsp enterica serovar Agona str 45 E 09: subsystems with one or two reactions

1. (3S)-3-Hydroxyacyl-CoA:NAD+ oxidoreductase
   (Hydroxymethylphenyl)succinyl-CoA + NAD+ <=> Benzoylsuccinyl-CoA + H+ + NADH  (cytosol)
   Genes: SA45_RS23565 or SA45_RS22070
2. 4-Carboxymethyl-4-methylbut-2-en-1,4-olide methylmutase
   4-Methylmuconolactone <=> 3-Methylmuconolactone  (cytosol)
   Genes: WP_000098736.1
Subsystem: Toluene degradation

1. 3-Hydroxypropionyl-CoA hydro-lyase
   3-hydroxypropanoyl-CoA(4-) <=> H2O + acryloyl-CoA(4-)  (cytosol)
   Genes: (SA45_RS23565 or SA45_RS22070) or (SA45_RS10760 or WP_001069128.1)
Subsystem: Carbon fixation pathways in prokaryotes

1. 8-[(1R,2R)-3-oxo-2-{(Z)-pent-2-enyl}cyclopentyl]octanoate:NADP+ 4-oxidoreductase
   8-[(1R,2R)-3-Oxo-2-{(Z)-pent-2-enyl}cyclopentyl]octanoate + NADP+ <=> 9(S),13(S)-12-Oxo-PDA + H+ + NADPH  (cytosol)
   Genes: WP_000814346.1
Subsystem: alpha-Linolenic acid metabolism

1. 2-Aminobut-2-enoate aminohydrolase (spontaneous)
   2-Aminobut-2-enoate + H2O <=> 2-Oxobutanoate + Ammonium  (cytosol)
   Genes: SA45_RS10445
Subsystem: Glycine, serine and threonine metabolism

1. 2 aminoethylphosphonate pyruvate transaminase, EC 2.6.1.37
   (2-Aminoethyl)phosphonate + Pyruvate => L-alanine + Phosphonoacetaldehyde  (cytosol)
   Genes: SA45_RS20770
Subsystem: Phosphonate and phosphinate metabolism

1. biuret amidohydrolase
   Biuret + H2O <=> Allophanate + Ammonium  (cytosol)
   Genes: SA45_RS25850 or WP_000114987.1
2. Biuret amidohydrolase
   Biuret + H2O + H+ <=> CO2 + Ammonium + Urea  (cytosol)
   Genes: WP_000114987.1 or SA45_RS25850
Subsystem: Atrazine degradation

1. Benzamide diffusion extracellular to periplasm
   Benzamide [extracellular space] <=> Benzamide [periplasm]
Subsystem: Transport, extracellular

1. 1,2-dihydrodihydroxybenzoate dehydrogenase, EC 1.3.1.25
   cis-1,2-dihydroxycyclohexa-3,5-diene-1-carboxylate + NAD+ => Catechol + CO2 + H+ + NADH  (cytosol)
   Genes: WP_001112174.1
2. 4-Carboxy-2-hydroxymuconate semialdehyde Hydrolase
   4-Carboxy-2-hydroxymuconate semialdehyde + H2O <=> 4-Carboxy-2-oxo-4-pentenoate + Formate + H+  (cytosol)
   Genes: SA45_RS16505 or WP_001098923.1
Subsystem: Benzoate degradation

1. (3S)-citryl-CoA oxaloacetate-lyase (acetyl-CoA-forming)
   (3S)-Citryl-CoA <=> Acetyl-CoA + H+ + Oxaloacetate  (cytosol)
   Genes: WP_000478653.1 or SA45_RS15800
Subsystem: C5-branched dibasic acid metabolism

1. Cytochrome c peroxidase, EC 1.11.1.5
   2 Ferrocytochrome C + Hydrogen peroxide + 2 H+ => 2 Ferricytochrome c + 2 H2O  (cytosol)
   Genes: WP_000724476.1
2. Inorganic Diphosphatase, EC 3.6.1.1
   H2O + Diphosphate => H+ + 2 phosphate  (cytosol)
   Genes: (SA45_RS27985 or WP_000055079.1) or WP_001231950.1
Subsystem: Oxidative phosphorylation

1. isochorismatase, EC 3.3.2.1
   H2O + Isochorismate => 2,3-Dihydro-2,3-dihydroxybenzoate + Pyruvate  (cytosol)
   Genes: SA45_RS28465 or WP_001007164.1
2. 2,3-dihydro-2,3-dihydroxybenzoate dehydrogenase, EC 1.3.1.28
   2,3-Dihydro-2,3-dihydroxybenzoate + NAD+ <=> 2,3-Dihydroxybenzoate + H+ + NADH  (cytosol)
   Genes: SA45_RS28460
Subsystem: Biosynthesis of siderophore group nonribosomal peptides

1. 2,6-dihydroxypseudooxynicotine hydrolase
   2,6-Dihydroxypseudooxynicotine + H2O <=> 2,6-Dihydroxypyridine + 4-Methylaminobutyrate + H+  (cytosol)
   Genes: SA45_RS16505 or WP_001098923.1
2. 2,3-Dimethylmalate pyruvate-lyase
   2,3-Dimethylmalate <=> Propionate + Pyruvate  (cytosol)
   Genes: WP_000640013.1
Subsystem: Nicotine degradation

1. glutamyl-tRNA reductase, EC 1.2.1.70
   L-Glutamyl-tRNA(Glu) + H+ + NADPH => L-Glutamate 1-semialdehyde + NADP+ + tRNA (Glu)  (cytosol)
   Genes: SA45_RS27250 or WP_000173208.1
2. Glutamyl-tRNA synthetase, EC 6.1.1.17
   ATP + L-glutamate + tRNA (Glu) => AMP + L-Glutamyl-tRNA(Glu) + Diphosphate  (cytosol)
   Genes: SA45_RS23440
Subsystem: tRNA Charging

1. Hg:NADP+ oxidoreductase
   Mercury + NADP+ <=> H+ + Hg2+ + NADPH  (cytosol)
   Genes: SA45_RS16380
Subsystem: Inorganic ion metabolism

1. 2-Hydroxy-6-oxo-7-methylocta-2,4-dienoate acylhydrolase
   2-Hydroxy-6-oxo-7-methylocta-2,4-dienoate + H2O <=> H+ + Isobutyrate, 2-Methylpropanoate + 2-Oxopent-4-enoate  (cytosol)
   Genes: SA45_RS16505 or WP_001098923.1
2. 2-hydroxymuconic semi-aldehyde (m-xylene)
   Acetate + H+ + 2-Oxopent-4-enoate <=> 2-Hydroxy-6-oxo-hept-2,4-dienoate + H2O  (cytosol)
   Genes: SA45_RS16505 or WP_001098923.1
Subsystem: Xylene degradation

1. Glutathione Peroxidase, EC 1.11.1.9
   5(S)-HPETE(1-) + 2 Reduced glutathione => 5(S)-HETE + Oxidized glutathione + H2O  (cytosol)
   Genes: WP_001181566.1 or SA45_RS08815
Subsystem: Arachidonic acid metabolism

1. [Protein]-L-serine epimerase
   Protein serine <=> [Protein]-D-serine  (cytosol)
   Genes: WP_000201803.1 or SA45_RS17955
2. ATP:protein-L-histidine N(pi)-phosphotransferase
   ATP + Protein histidine => ADP + H+ + Protein N-pros-phosphohistidine  (cytosol)
   Genes: SA45_RS24375 or WP_000095689.1 or SA45_RS16930
Subsystem: Histone phosphorylation

1. cis-2-Methyl-5-isopropylhexa-2,5-dienal dehydrogenase
   cis-2-Methyl-5-isopropylhexa-2,5-dienal + H2O + NAD+ <=> cis-2-Methyl-5-isopropylhexa-2,5-dienoic acid + 2 H+ + NADH  (cytosol)
   Genes: WP_001289141.1 or WP_000799940.1 or SA45_RS09695
2. trans-2-Methyl-5-isopropylhexa-2,5-dienal dehydrogenase
   H2O + NAD+ + trans-2-Methyl-5-isopropylhexa-2,5-dienal <=> 2 H+ + NADH + trans-2-Methyl-5-isopropylhexa-2,5-dienoic acid  (cytosol)
   Genes: SA45_RS09695 or WP_000799940.1 or WP_001289141.1
Subsystem: Limonene and pinene degradation

1. Spore photoproduct lyase (EC 4.1.99.-)
   2-Methylnaphthalene + Fumarate => Naphthyl-2-methyl-succinic acid  (cytosol)
   Genes: WP_001076978.1
2. Acetyl-CoA:acetoacetyl-CoA transferase, alpha subunit (EC 2.8.3.8), EC 2.8.3.-
   Naphthyl-2-methyl-succinic acid + Succinyl-CoA <=> Naphthyl-2-methyl-succinyl-CoA + Succinate  (cytosol)
   Genes: SA45_RS08895 and SA45_RS08895
Subsystem: Naphthalene degradation

1. Ornithine racemase
   Ornithine <=> D-ornithinium(1+)  (cytosol)
   Genes: SA45_RS23565 or SA45_RS22070
Subsystem: D-Arginine and D-ornithine metabolism

1. Oxalate:CoA ligase (AMP-forming), EC 6.2.1.8
   ATP + CoA + H+ + oxalate(2-) <=> AMP + oxalyl-CoA + Diphosphate  (cytosol)
   Genes: SA45_RS16475 or WP_000153653.1
Subsystem: Oxalate metabolism

1. (Z)-phenylacetaldehyde-oxime hydro-lyase
   (Z)-Phenylacetaldehyde oxime <=> Benzyl cyanide + H2O  (cytosol)
   Genes: SA45_RS24790 or SA45_RS11115 or WP_000197892.1
Subsystem: Cyanoamino acid metabolism

1. phosphonoacetaldehyde hydrolase, EC 3.11.1.1
   H2O + Phosphonoacetaldehyde => Acetaldehyde + phosphate  (cytosol)
   Genes: WP_001079739.1 or SA45_RS20765
Subsystem: Aminophosphonate metabolism

1. (R)-Pantetheine Amidohydrolase, EC 3.5.1.92
   H2O + pantetheine => cysteaminium + (R)-Pantothenate  (cytosol)
   Genes: WP_000368450.1 or SA45_RS15270
2. ATP:Pantothenate 4-Phosphotransferase, EC 2.7.1.33
   N-[(R)-pantothenoyl]-L-cysteinate + ATP <=> N-((R)-4-Phosphopantothenoyl)-L-cysteine + ADP + H+  (cytosol)
   Genes: SA45_RS16665
Subsystem: CoA catabolism

1. RE1944, EC 2.3.1.65
   ATP + Lipoate <=> lipoyl-AMP(1-) + Diphosphate  (cytosol)
   Genes: SA45_RS20135 or SA45_RS20140
Subsystem: Lipoate metabolism

1. RE3270C
   H2O + 1-phosphatidyl-1D-myo-inositol 3-phosphate(3-) <=> 1-phosphatidyl-1D-myo-inositol(1-) + phosphate  (cytosol)
   Genes: WP_000106854.1
Subsystem: Phosphatidylinositol phosphate metabolism

1. Sedoheptulose 1,7-bisphosphate 1-phosphohydrolase
   H2O + Sedoheptulose 1,7-bisphosphate => phosphate + Sedoheptulose 7-phosphate  (cytosol)
   Genes: SA45_RS16275
Subsystem: Carbon fixation in photosynthetic organisms

1. S-Adenosyl-L-methionine:5-hydroxyfuranocoumarin O-methyltransferase
   5-Hydroxyxanthotoxin + S-Adenosyl-L-methionine <=> S-Adenosyl-L-homocysteine + 5,8-Dimethoxypsoralen + H+  (cytosol)
   Genes: WP_006493488.1
2. S-Adenosyl-L-methionine:unsaturated-phospholipid methyltransferase
   S-Adenosyl-L-methionine + Phospholipid olefinic fatty acid <=> S-Adenosyl-L-homocysteine + H+ + Phospholipid methylene fatty acid  (cytosol)
   Genes: SA45_RS22010
Subsystem: Isoquinoline alkaloid biosynthesis

1. Alcohol Dehydrogenase Bile Acid Biosynthesis
   NAD+ + 5beta-cholestane-3alpha,7alpha,26-triol <=> H+ + NADH + 3alpha,7alpha-dihydroxy-5beta-cholestan-26-al  (cytosol)
   Genes: WP_000152567.1 or WP_000864936.1 or SA45_RS18850 or SA45_RS14325 or SA45_RS23010
Subsystem: Bile acid synthesis